Cardiolipin Biosynthesis CL(18:1(11Z)/20:4(5Z,8Z,11Z,14Z)/18:1(9Z)/18:1(11Z)) (SMP0070618, PW071634)

Organism: Mus musculus
Category: Metabolic

Reactions:
1. NADH + Dihydroxyacetone phosphate + Hydrogen Ion => NAD + Glycerol 3-phosphate; catalysed by Glycerol-3-phosphate dehydrogenase [NAD(+)], cytoplasmic (Gpd1)
2. Glycerol 3-phosphate + cis-Vaccenoyl-CoA => Coenzyme A + LPA(18:1(11Z)/0:0); catalysed by Glycerol-3-phosphate acyltransferase 1, mitochondrial (Gpam)
3. Arachidonyl-CoA + LPA(18:1(11Z)/0:0) => Coenzyme A + PA(18:1(11Z)/20:4(5Z,8Z,11Z,14Z)); catalysed by 1-acyl-sn-glycerol-3-phosphate acyltransferase epsilon (Agpat5)
4. Transport: PA(18:1(11Z)/20:4(5Z,8Z,11Z,14Z)) [Mitochondrial Outer Membrane] => PA(18:1(11Z)/20:4(5Z,8Z,11Z,14Z)) [Mitochondrial Inner Membrane]
5. Cytidine triphosphate + PA(18:1(11Z)/20:4(5Z,8Z,11Z,14Z)) => CDP-DG(18:1(11Z)/20:4(5Z,8Z,11Z,14Z)) + Pyrophosphate; catalysed by Phosphatidate cytidylyltransferase 2 (Cds2); EC 2.7.7.41
6. CDP-DG(18:1(11Z)/20:4(5Z,8Z,11Z,14Z)) + Glycerol 3-phosphate => Cytidine monophosphate + PGP(18:1(11Z)/20:4(5Z,8Z,11Z,14Z)); catalysed by CDP-diacylglycerol--glycerol-3-phosphate 3-phosphatidyltransferase, mitochondrial (Pgs1); EC 2.7.8.5
7. Water + PGP(18:1(11Z)/20:4(5Z,8Z,11Z,14Z)) => PG(18:1(11Z)/20:4(5Z,8Z,11Z,14Z)) + Phosphate; catalysed by Phosphatidylglycerophosphatase and protein-tyrosine phosphatase 1 (Ptpmt1)
8. CDP-DG(18:1(9Z)/18:1(11Z)) + PG(18:1(11Z)/20:4(5Z,8Z,11Z,14Z)) => Cytidine monophosphate + CL(18:1(11Z)/20:4(5Z,8Z,11Z,14Z)/18:1(9Z)/18:1(11Z)); catalysed by Cardiolipin synthase (CMP-forming) (Crls1)

Linked pathways:
Glycolysis via Dihydroxyacetone phosphate

Proteins:
Glycerol-3-phosphate acyltransferase 1, mitochondrial (Gpam, Q61586); Phosphatidylglycerophosphatase and protein-tyrosine phosphatase 1 (Ptpmt1, Q66GT5); CDP-diacylglycerol--glycerol-3-phosphate 3-phosphatidyltransferase, mitochondrial (Pgs1, Q8BHF7); Phosphatidate cytidylyltransferase 2 (Cds2, Q99L43); 1-acyl-sn-glycerol-3-phosphate acyltransferase epsilon (Agpat5, Q9D1E8); Cardiolipin synthase (CMP-forming) (Crls1, Q80ZM8); Glycerol-3-phosphate dehydrogenase [NAD(+)], cytoplasmic (Gpd1, P13707)

Metabolites:
Arachidonyl-CoA; CDP-DG(18:1(11Z)/20:4(5Z,8Z,11Z,14Z)); CDP-DG(18:1(9Z)/18:1(11Z)); CL(18:1(11Z)/20:4(5Z,8Z,11Z,14Z)/18:1(9Z)/18:1(11Z)); Coenzyme A; Cytidine monophosphate; Cytidine triphosphate; Dihydroxyacetone phosphate; Glycerol 3-phosphate; Hydrogen Ion; LPA(18:1(11Z)/0:0); NAD; NADH; PA(18:1(11Z)/20:4(5Z,8Z,11Z,14Z)); PG(18:1(11Z)/20:4(5Z,8Z,11Z,14Z)); PGP(18:1(11Z)/20:4(5Z,8Z,11Z,14Z)); Phosphate; Pyrophosphate; Water; cis-Vaccenoyl-CoA

Description:
Cardiolipin (CL) is an important component of the inner mitochondrial membrane where it constitutes about 20% of the total lipid composition. It is essential for the optimal function of numerous enzymes that are involved in mitochondrial energy metabolism (Wikipedia). Cardiolipin biosynthesis occurs mainly in the mitochondria, but there also exists an alternative synthesis route for CDP-diacylglycerol that takes place in the endoplasmic reticulum. This second route may supplement this pathway. All membrane-localized enzymes are coloured dark green in the image. First, dihydroxyacetone phosphate (or glycerone phosphate) from glycolysis is used by the cytosolic enzyme glycerol-3-phosphate dehydrogenase [NAD(+)] to synthesize sn-glycerol 3-phosphate. Second, the mitochondrial outer membrane enzyme glycerol-3-phosphate acyltransferase esterifies an acyl-group to the sn-1 position of sn-glycerol 3-phosphate to form 1-acyl-sn-glycerol 3-phosphate (lysophosphatidic acid or LPA). Third, the enzyme 1-acyl-sn-glycerol-3-phosphate acyltransferase converts LPA into phosphatidic acid (PA or 1,2-diacyl-sn-glycerol 3-phosphate) by esterifying an acyl-group to the sn-2 position of the glycerol backbone. PA is then transferred to the inner mitochondrial membrane to continue cardiolipin synthesis. Fourth, magnesium-dependent phosphatidate cytidylyltransferase catalyzes the conversion of PA into CDP-diacylglycerol. Fifth, CDP-diacylglycerol--glycerol-3-phosphate 3-phosphatidyltransferase synthesizes phosphatidylglycerophosphate (PGP). Sixth, phosphatidylglycerophosphatase and protein-tyrosine phosphatase dephosphorylates PGP to form phosphatidylglycerol (PG). Last, cardiolipin synthase catalyzes the synthesis of cardiolipin by transferring a phosphatidyl group from a second CDP-diacylglycerol to PG. It requires a divalent metal cation cofactor.